One subsystem of Lactobacillus plantarum strain Lp813 (Tjmoutinho/Lactobacillus), a genome-scale metabolic model of Lactiplantibacillus plantarum: 10 reactions and 9 genes.
The model file names no subsystems; reactions are grouped by the subsystem or pathway that their identifiers have in BiGG, VMH, KEGG or MetaCyc, so a group may be only a fragment of its pathway.

1. 2-amino-4-hydroxy-6-(D-erythro-1,2,3-trihydroxypropyl)-7,8-dihydropteridine glycolaldehyde-lyase, EC 4.1.2.25
   Dihydroneopterin <=> Glycolaldehyde + 6-hydroxymethyl dihydropterin  (cytosol)
   Genes: 1590_._485_._peg_._1922

2. ATP:2-amino-4-hydroxy-6-hydroxymethyl-7,8-dihydropteridine 6'-pyrophosphotransferase, EC 2.7.6.3
   ATP + 6-hydroxymethyl dihydropterin <=> AMP + H+ + 2-Amino-4-hydroxy-6-hydroxymethyl-7-8-dihydropteridinediphosphate  (cytosol)
   Genes: 1590_._485_._peg_._1921

3. 2-amino-4-hydroxy-6-hydroxymethyl-7,8-dihydropteridine-diphosphate:4-aminobenzoate 2-amino-4-hydroxydihydropteridine-6-methenyltransferase, EC 2.5.1.15
   ABEE + 2-Amino-4-hydroxy-6-hydroxymethyl-7-8-dihydropteridinediphosphate => PPi + H+ + Dihydropteroate  (cytosol)
   Genes: 1590_._485_._peg_._1917 or 1590_._485_._peg_._661

4. 2-amino-4-hydroxy-6-hydroxymethyl-7,8-dihydropteridine:4-aminobenzoate 2-amino-4-hydroxydihydropteridine-6-methenyltransferase, EC 2.5.1.15
   ABEE + 6-hydroxymethyl dihydropterin <=> H2O + Dihydropteroate  (cytosol)
   Genes: 1590_._485_._peg_._1917 or 1590_._485_._peg_._661

5. 7,8-dihydropteroate:L-glutamate ligase (ADP-forming), EC 6.3.2.12, 6.3.2.17
   ATP + L-Glutamate + Dihydropteroate => ADP + Phosphate + H+ + Dihydrofolate  (cytosol)
   Genes: (1590_._485_._peg_._1919 or 1590_._485_._peg_._2305) and (1590_._485_._peg_._1919 or 1590_._485_._peg_._2305)

6. GTP 8,9-hydrolase, EC 3.5.4.16
   H2O + GTP => Formamidopyrimidine nucleoside triphosphate  (cytosol)
   Genes: 1590_._485_._peg_._1920 or (1590_._485_._peg_._1226 or 1590_._485_._peg_._1387)

7. formamidopyrimidine nucleoside triphosphate amidohydrolase, EC 3.5.4.16
   H2O + Formamidopyrimidine nucleoside triphosphate <=> Formate + H+ + 2,5-Diaminopyrimidine nucleoside triphosphate  (cytosol)
   Genes: 1590_._485_._peg_._1920 or (1590_._485_._peg_._1226 or 1590_._485_._peg_._1387)

8. 2,5-Diaminopyrimidine nucleoside triphosphate mutase, EC 3.5.4.16
   2,5-Diaminopyrimidine nucleoside triphosphate <=> 2,5-Diamino-6-(5'-triphosphoryl-3',4'-trihydroxy-2'-oxopentyl)- amino-4-oxopyrimidine  (cytosol)
   Genes: 1590_._485_._peg_._1920 or (1590_._485_._peg_._1226 or 1590_._485_._peg_._1387)

9. 2-Amino-4-hydroxy-6-(erythro-1,2,3-trihydroxypropyl) dihydropteridine triphosphate hydrolase, EC 3.5.4.16
   2,5-Diamino-6-(5'-triphosphoryl-3',4'-trihydroxy-2'-oxopentyl)- amino-4-oxopyrimidine => H2O + 7,8-Dihydroneopterin 3'-triphosphate  (cytosol)
   Genes: 1590_._485_._peg_._1920 or (1590_._485_._peg_._1226 or 1590_._485_._peg_._1387)

10. Tetrahydrofolate:L-glutamate gamma-ligase (ADP-forming), EC 6.3.2.17
   ATP + L-Glutamate + Tetrahydrofolate => ADP + Phosphate + H+ + THF-L-glutamate  (cytosol)
   Genes: (1590_._485_._peg_._1919 or 1590_._485_._peg_._2305) and (1590_._485_._peg_._1919 or 1590_._485_._peg_._2305)

Subsystem: Folate biosynthesis